One subsystem of KBase model GCF_000307105.1, a genome-scale metabolic model of Desulfobacula toluolica Tol2: 18 reactions and 12 genes.
The model file names no subsystems; reactions are grouped by the subsystem or pathway that their identifiers have in BiGG, VMH, KEGG or MetaCyc, so a group may be only a fragment of its pathway.

reaction | equation | compartment | EC | gene rule | PMID
phosphoenolpyruvate:D-arabinose-5-phosphate C-(1-carboxyvinyl)transferase (phosphate-hydrolysing, 2-carboxy-2-oxoethyl-forming) | H2O + Phosphoenolpyruvate + D-Arabinose5-phosphate => Phosphate + 3-Deoxy-D-manno-octulosonate8-phosphate | cytosol | 2.5.1.55, 4.1.2.16 | TOL2_RS11810 | -
3-Deoxy-D-manno-octulosonate-8-phosphate 8-phosphohydrolase | H2O + 3-Deoxy-D-manno-octulosonate8-phosphate => Phosphate + KDO | cytosol | 3.1.3.45 | TOL2_RS11815 | -
CTP:3-deoxy-D-manno-octulosonate cytidylyltransferase | CTP + KDO => PPi + H+ + CMP-KDO | cytosol | 2.7.7.38 | TOL2_RS06745 | -
CMP-3-deoxy-D-manno-oct-2-ulosonate:(KDO)-lipid IVA 3-deoxy-D-manno-oct-2-ulosonate transferase | CMP-KDO + KDO-lipid IV(A) <=> CMP + H+ + kdo2-lipid iva | cytosol | 2.4.99.13 | TOL2_RS06695 and TOL2_RS08680 | -
Endotoxin Synthesis (lauroyl transferase) | kdo2-lipid iva + Dodecanoyl-ACP => Lauroyl-KDO2-lipid IV(A) + ACP | cytosol | 2.3.1.-, 2.3.1.241 | TOL2_RS06705 | -
Endotoxin Synthesis (myristoyl transferase) | Lauroyl-KDO2-lipid IV(A) + Myristoyl-ACP => kdo2-lipid a + ACP | cytosol | 2.3.1.- | - | -
CMP-3-deoxy-D-manno-oct-2-ulosonate:lipid IVA 3-deoxy-D-manno-oct-2-ulosonate transferase | CMP-KDO + Lipid IV(A) <=> CMP + H+ + KDO-lipid IV(A) | cytosol | 2.4.99.12 | TOL2_RS06695 and TOL2_RS08680 | -
(R)-3-Hydroxytetradecanoly-[acyl-carrier-protein]:UDP-N-acetyl-glucosamine 3-O-(3-hydroxytetradecanoyl)transferase | UDP-N-acetylglucosamine + H+ + HMA => UDP-3-O-(beta-hydroxymyristoyl)-N-acetylglucosamine + ACP | cytosol | 2.3.1.129 | TOL2_RS10740 | -
UDP-3-O-[(3R)-3-hydroxymyristoyl]-N-acetylglucosamine amidohydrolase | H2O + UDP-3-O-(beta-hydroxymyristoyl)-N-acetylglucosamine <=> Acetate + UDP-3-O-(beta-hydroxymyristoyl)-D-glucosamine | cytosol | 3.5.1.108 | TOL2_RS03310 | -
(3R)-3-hydroxymyristoyl-[acyl-carrier protein]:UDP-3-O-[(3R)-3-hydroxymyristoyl]-alpha-D-glucosamine N-acetyltransferase | UDP-3-O-(beta-hydroxymyristoyl)-D-glucosamine + HMA => UDP-2,3-bis(3-hydroxytetradecanoyl)glucosamine + ACP | cytosol | 2.3.1.191 | TOL2_RS10745 | -
UDP-2,3-bis(3-hydroxytetradecanoyl)glucosamine:2,3-bis-(3-hydroxytetradecanoyl)-alpha-D-glucosaminyl-1-phosphate 2,3-bis(3-hydroxytetradecanoyl)-glucosaminyltransferase | UDP-2,3-bis(3-hydroxytetradecanoyl)glucosamine + Lipid X <=> UDP + Lipid A disaccharide | cytosol | 2.4.1.182 | TOL2_RS10730 | -
ATP:2,3,2',3'-tetrakis(3-hydroxytetradecanoyl)-D-glucosaminyl-beta-D-1,6-glucosaminyl-alpha-phosphate 4-O'-phosphotransferase | ATP + Lipid A disaccharide <=> ADP + H+ + Lipid IV(A) | cytosol | 2.7.1.130 | TOL2_RS06700 | -
UDP-2,3-bis[(3R)-3-hydroxymyristoyl]-alpha-D-glucosamine 2,3-bis[(3R)-3-hydroxymyristoyl]-beta-D-glucosaminyl 1-phosphate phosphohydrolase | H2O + UDP-2,3-bis(3-hydroxytetradecanoyl)glucosamine => 2 H+ + UMP + Lipid X | cytosol | 3.6.1.54 | - | -
D-glycero-beta-D-manno-heptose-7-phosphate aldose-ketose-isomerase | Sedoheptulose7-phosphate => D-Glycero-D-manno-heptose7-phosphate | cytosol | 5.3.1.28 | - | -
ATP:D-glycero-beta-D-manno-heptose 7-phosphate 1-phosphotransferase | ATP + D-Glycero-D-manno-heptose7-phosphate => ADP + H+ + D-Glycero-D-manno-heptose1-7-bisphosphate | cytosol | 2.7.1.167 | - | -
D-glycero-beta-D-manno-heptose 1,7-bisphosphate 7-phosphohydrolase | H2O + D-Glycero-D-manno-heptose1-7-bisphosphate => Phosphate + D-Glycero-D-manno-heptose1-phosphate | cytosol | 3.1.3.82 | TOL2_RS21300 | -
ATP:D-glycero-beta-D-manno-heptose 1-phosphate adenylyltransferase | ATP + D-Glycero-D-manno-heptose1-phosphate => PPi + ADP-D-glycero-D-manno-heptose | cytosol | 2.7.7.70 | - | -
ADP-D-glycero-D-manno-heptose 6-epimerase | ADP-D-glycero-D-manno-heptose => ADP-L-glycero-D-manno-heptose | cytosol | 5.1.3.20 | - | -

Genes: TOL2_RS06700, TOL2_RS11810, TOL2_RS11815, TOL2_RS21300, TOL2_RS10730, TOL2_RS10745, TOL2_RS03310, TOL2_RS06745, TOL2_RS06705, TOL2_RS06695, TOL2_RS08680, TOL2_RS10740

Subsystem: Lipopolysaccharide biosynthesis